Steroid degradation - Novosphingobium sp. ES2-1
KEGG pathway novo00984
Organism: Novosphingobium sp. ES2-1 (Prokaryotes > Bacteria > Alphaproteobacteria > Novosphingobium)
The steps and any description are KEGG's general ones. This genome's genes are matched to them by orthology.
Only part of this genome's gene assignments is listed here.
Class: Metabolism > Xenobiotics biodegradation and metabolism

Reactions
- Androstenedione => Androsta-1,4-diene-3,17-dione. Androstenedione + Acceptor <=> Androsta-1,4-diene-3,17-dione + Reduced acceptor (R09884, EC 1.3.99.4). Catalysed by 3-oxosteroid 1-dehydrogenase: IM701_16575, IM701_17020.
- Androsta-1,4-diene-3,17-dione => 9alpha-Hydroxyandrosta-1,4-diene-3,17-dione. Androsta-1,4-diene-3,17-dione + 2 Reduced ferredoxin + 2 H+ + Oxygen <=> 9alpha-Hydroxyandrosta-1,4-diene-3,17-dione + 2 Oxidized ferredoxin + H2O (R09860, EC 1.14.15.30). Catalysed by 3-ketosteroid 9alpha-monooxygenase subunit A: IM701_17895.
- 3-Hydroxy-9,10-secoandrosta-1,3,5(10)-triene-9,17-dione => 3,4-Dihydroxy-9,10-secoandrosta-1,3,5(10)-triene-9,17-dione. 3-Hydroxy-9,10-secoandrosta-1,3,5(10)-triene-9,17-dione + Reduced FMN + Oxygen <=> 3,4-Dihydroxy-9,10-secoandrosta-1,3,5(10)-triene-9,17-dione + FMN + H2O (R09819, EC 1.14.14.12). Catalysed by 3-hydroxy-9,10-secoandrosta-1,3,5(10)-triene-9,17-dione monooxygenase: IM701_15600, IM701_17955.
- 3,4-Dihydroxy-9,10-secoandrosta-1,3,5(10)-triene-9,17-dione => 3-Hydroxy-5,9,17-trioxo-4,5:9,10-disecoandrosta-1(10),2-dien-4-oate. 3,4-Dihydroxy-9,10-secoandrosta-1,3,5(10)-triene-9,17-dione + Oxygen <=> 3-Hydroxy-5,9,17-trioxo-4,5:9,10-disecoandrosta-1(10),2-dien-4-oate (R04597, EC 1.13.11.25). Catalysed by 3,4-dihydroxy-9,10-secoandrosta-1,3,5(10)-triene-9,17-dione 4,5-dioxygenase: IM701_18085, IM701_20245.
- 3-Hydroxy-5,9,17-trioxo-4,5:9,10-disecoandrosta-1(10),2-dien-4-oate => 3-[(3aS,4S,7aS)-7a-Methyl-1,5-dioxo-octahydro-1H-inden-4-yl]propanoate. 3-Hydroxy-5,9,17-trioxo-4,5:9,10-disecoandrosta-1(10),2-dien-4-oate + H2O <=> 3-[(3aS,4S,7aS)-7a-Methyl-1,5-dioxo-octahydro-1H-inden-4-yl]propanoate + (2Z,4Z)-2-Hydroxyhexa-2,4-dienoate (R09883, EC 3.7.1.17). Catalysed by 4,5:9,10-diseco-3-hydroxy-5,9,17-trioxoandrosta-1(10),2-diene-4-oate hydrolase: IM701_15595.
- 3-[(3aS,4S,7aS)-7a-Methyl-1,5-dioxo-octahydro-1H-inden-4-yl]propanoate => 3-[(3aS,4S,7aS)-7a-Methyl-1,5-dioxo-octahydro-1H-inden-4-yl]propanoyl-CoA. ATP + 3-[(3aS,4S,7aS)-7a-Methyl-1,5-dioxo-octahydro-1H-inden-4-yl]propanoate + CoA <=> AMP + Diphosphate + 3-[(3aS,4S,7aS)-7a-Methyl-1,5-dioxo-octahydro-1H-inden-4-yl]propanoyl-CoA (R10769, EC 6.2.1.41). Catalysed by HIP---CoA ligase: IM701_15530, IM701_20400.
- 3-[(3aS,4S,7aS)-7a-Methyl-1,5-dioxo-octahydro-1H-inden-4-yl]propanoyl-CoA <=> 3-[(3aS,4S,5R,7aS)-5-Hydroxy-7a-methyl-1-oxooctahydro-1H-inden-4-yl]propanoyl-CoA (R13475, EC 1.1.-.-). Catalysed by hydroxylacyl dehydrogenase: IM701_15510, IM701_20420.
- 3-[(3aS,4S,5R,7aS)-5-Hydroxy-7a-methyl-1-oxooctahydro-1H-inden-4-yl]-3-oxopropanoyl-CoA => Acetyl-CoA + (3aS,4S,5R,7aS)-5-Hydroxy-7a-methyl-1-oxooctahydro-1H-indene-4-carboxyl-CoA. 3-[(3aS,4S,5R,7aS)-5-Hydroxy-7a-methyl-1-oxooctahydro-1H-inden-4-yl]-3-oxopropanoyl-CoA + CoA <=> (3aS,4S,5R,7aS)-5-Hydroxy-7a-methyl-1-oxooctahydro-1H-indene-4-carboxyl-CoA + Acetyl-CoA (R13479, EC 2.3.1.16). Catalysed by acetyl-CoA acyltransferase: IM701_04010, IM701_12120, IM701_15485, IM701_15525, IM701_20405, IM701_20440.
- (3aS,4S,5R,7aS)-5-Hydroxy-7a-methyl-1-oxooctahydro-1H-indene-4-carboxyl-CoA <=> (7aS)-7a-Methyl-1,5-dioxo-2,3,5,6,7,7a-hexahydro-1H-indene-4-carboxyl-CoA (R13480). Catalysed by hydroxylacyl dehydrogenase: IM701_15510, IM701_20420; acyl-CoA dehydrogenase: IM701_15465, IM701_20460.
- (3R)-2-(2-carboxyethyl)-3-methyl-6-oxocyclohex-1-ene-1-carboxyl-CoA => 9-Carboxy-6-methyl-3,7-dioxononanoyl-CoA. (3R)-2-(2-carboxyethyl)-3-methyl-6-oxocyclohex-1-ene-1-carboxyl-CoA + H2O <=> 9-Carboxy-6-methyl-3,7-dioxononanoyl-CoA (R13482, EC 4.1.-.-). Catalysed by COCHEA-CoA hydrolase alpha subunit: IM701_20475.
- 9-Carboxy-6-methyl-3,7-dioxononanoyl-CoA => Acetyl-CoA + 7-Carboxy-4-methyl-5-oxoheptanoyl-CoA. 9-Carboxy-6-methyl-3,7-dioxononanoyl-CoA + CoA <=> 7-Carboxy-4-methyl-5-oxoheptanoyl-CoA + Acetyl-CoA (R13483, EC 2.3.1.16). Catalysed by acetyl-CoA acyltransferase: IM701_04010, IM701_12120, IM701_15485, IM701_15525, IM701_20405, IM701_20440.
- (25R)-3-Oxocholest-4-en-26-oyl-CoA <=> (25S)-3-Oxocholest-4-en-26-oyl-CoA (R13462, EC 5.1.99.4). Catalysed by alpha-methylacyl-CoA racemase: IM701_06855.
- Testosterone => Androstenedione. Testosterone + NAD+ <=> Androstenedione + NADH + H+ (R01836, EC 1.1.1.51). Catalysed by 3(or 17)beta-hydroxysteroid dehydrogenase: IM701_16270, IM701_17260.
- Testosterone => Androstenedione. Testosterone + NADP+ <=> Androstenedione + NADPH + H+ (R01838, EC 1.1.1.51). Catalysed by 3(or 17)beta-hydroxysteroid dehydrogenase: IM701_16270, IM701_17260.
- 2-Hydroxy-cis-hex-2,4-dienoate => 4-Hydroxy-2-oxohexanoic acid. 2-Hydroxy-cis-hex-2,4-dienoate + H2O <=> 4-Hydroxy-2-oxohexanoic acid (R05864, EC 4.2.1.132). Catalysed by 2-oxopent-4-enoate/cis-2-oxohex-4-enoate hydratase: IM701_15590.
- Epiandrosterone => 5alpha-Androstane-3,17-dione. Epiandrosterone + NAD+ <=> 5alpha-Androstane-3,17-dione + NADH + H+ (R09956, EC 1.1.1.51). Catalysed by 3(or 17)beta-hydroxysteroid dehydrogenase: IM701_16270, IM701_17260.
- Dehydroepiandrosterone => 5-Androstene-3,17-dione. Dehydroepiandrosterone + NAD+ <=> 5-Androstene-3,17-dione + NADH + H+ (R09957, EC 1.1.1.51). Catalysed by 3(or 17)beta-hydroxysteroid dehydrogenase: IM701_16270, IM701_17260.
- 5-Androstene-3,17-dione <=> Androstenedione (R09955, EC 5.3.3.1). Catalysed by steroid Delta-isomerase: IM701_15520, IM701_20410.
- 3,24-Dioxocholest-4-en-26-oyl-CoA => Propanoyl-CoA + 3-Oxochol-4-en-24-oyl-CoA. 3,24-Dioxocholest-4-en-26-oyl-CoA + CoA <=> 3-Oxochol-4-en-24-oyl-CoA + Propanoyl-CoA (R13467, EC 2.3.1.16). Catalysed by acetyl-CoA acyltransferase: IM701_04010, IM701_12120, IM701_15485, IM701_15525, IM701_20405, IM701_20440.
- 3,22-Dioxochol-4-en-24-oyl-CoA => Acetyl-CoA + 3-Oxopregnene-20-carboxyl-CoA. 3,22-Dioxochol-4-en-24-oyl-CoA + CoA <=> 3-Oxopregnene-20-carboxyl-CoA + Acetyl-CoA (R13471, EC 2.3.1.16). Catalysed by acetyl-CoA acyltransferase: IM701_04010, IM701_12120, IM701_15485, IM701_15525, IM701_20405, IM701_20440.
- 3-Oxo-4,17-pregnadiene-20-carboxyl-CoA => 17-Hydroxy-3-oxo-4-pregnene-20-carboxyl-CoA. 3-Oxo-4,17-pregnadiene-20-carboxyl-CoA + H2O <=> 17-Hydroxy-3-oxo-4-pregnene-20-carboxyl-CoA (R13473, EC 4.2.1.-). Catalysed by 3-oxo-4,17-pregnadiene-20-carboxyl-CoA hydratase beta subunit: IM701_20255.
